2702.522 (emmamglass/bacterialvaginosis_interactions): Fructose and mannose metabolism
Organism: Gardnerella vaginalis
7 reactions and 7 genes.
The model file names no subsystems; reactions are grouped by the subsystem or pathway that their identifiers have in BiGG, VMH, KEGG or MetaCyc, so a group may be only a fragment of its pathway.
Identifiers like gvg:HMPREF0421_20056 are KEGG genes, often of other species, which seem to stand in for this genome's matching genes.

reaction | equation | compartment | EC | gene rule | PMID
D-Fructose 1-phosphate D-glyceraldehyde-3-phosphate-lyase | D-fructose-1-phosphate <=> D-Glyceraldehyde + Glycerone-phosphate | cytosol | 4.1.2.13 | gvg:HMPREF0421_20056 | -
L-Fuculose-1-Phosphate Lactaldehyde-Lyase | L-Fuculose1-phosphate <=> Glycerone-phosphate + L-Lactaldehyde | cytosol | 4.1.2.17 | rpne:NCTC8284_00979 | -
L-fucose:NAD+ 1-oxidoreductase | L-Fucose + NAD <=> L-Fucono-1,5-lactone + NADH + H+ | cytosol | 1.1.1.122 | gvg:HMPREF0421_20694 | -
Mannose-1-Phosphate Guanylyltransferase | D-Mannose1-phosphate + GTP => GDP-mannose + PPi | cytosol | 2.7.7.13 | ful:C4N20_04100 | -
L-Fuconate hydro-lyase | L-Fuconate => 2-Dehydro-3-deoxy-L-fuconate + H2O | cytosol | 4.2.1.68 | gvh:HMPREF9231_0870 | -
D-Mannose 6-phosphate 1,6-phosphomutase | D-Mannose1-phosphate <=> D-mannose-6-phosphate | cytosol | 5.4.2.8 | hea:HL652_03140 | -
ATP:D-fructose 6-phosphotransferase | ATP + D-Fructose <=> ADP + H+ + 6-O-phosphonato-beta-D-fructofuranose | cytosol | 2.7.1.1, 2.7.1.4 | gvh:HMPREF9231_0350 | -